Pentose phosphate pathway in an organism or community that the file does not name
Subsystem of Clostridioides_9 (cgj-tang/MAMBO_MCMC_run), a genome-scale metabolic model of an organism or community that the file does not name. It holds 11 reactions and 17 genes.
The model file names no subsystems; reactions are grouped by the subsystem or pathway that their identifiers have in BiGG, VMH, KEGG or MetaCyc, so a group may be only a fragment of its pathway.

- deoxyribose-1-phosphate <-> deoxyribose-5-phosphate in the cytosol_0. 2-Deoxy-D-ribose 1-phosphate 1,5-phosphomutase (EC 5.4.2.7), encoded by kb|g.3022.peg.798.
- ADP + deoxyribose-5-phosphate <-> ATP + Thyminose in the cytosol_0. Deoxyribokinase (EC 2.7.1.15), encoded by kb|g.3022.peg.2883.
- deoxyribose-5-phosphate <-> Acetaldehyde + Glyceraldehyde3-phosphate in the cytosol_0. 2-Deoxy-D-ribose-5-phosphate acetaldehyde-lyase (EC 4.1.2.4), encoded by kb|g.3022.peg.652.
- Glyceraldehyde3-phosphate + Sedoheptulose7-phosphate <-> ribose-5-phosphate + D-Xylulose5-phosphate in the cytosol_0. Sedoheptulose-7-phosphate:D-glyceraldehyde-3-phosphate (EC 2.2.1.1), encoded by ((kb|g.3022.peg.2502) or (kb|g.3022.peg.1119)) or ((kb|g.3022.peg.2633) or (kb|g.3022.peg.1109)).
- ATP + D-Ribose <-> ADP + ribose-5-phosphate in the cytosol_0. ATP:D-ribose 5-phosphotransferase (EC 2.7.1.15), encoded by kb|g.3022.peg.2883.
- ATP + ribose-5-phosphate <-> AMP + PRPP in the cytosol_0. ATP:D-ribose-5-phosphate pyrophosphotransferase (EC 2.7.6.1), encoded by kb|g.3022.peg.3547.
- ribose-5-phosphate <-> D-Ribulose5-phosphate in the cytosol_0. D-Ribose-5-phosphate ketol-isomerase (EC 5.3.1.6), encoded by (kb|g.3022.peg.1965) or (kb|g.3022.peg.2555).
- D-Ribulose5-phosphate <-> D-Xylulose5-phosphate in the cytosol_0. D-Ribulose-5-phosphate 3-epimerase (EC 5.1.3.1), encoded by (kb|g.3022.peg.1127) or (kb|g.3022.peg.2322) or (kb|g.3022.peg.1459).
- Ribose 1-phosphate <-> ribose-5-phosphate in the cytosol_0. D-Ribose 1,5-phosphomutase (EC 5.4.2.2, 5.4.2.7), encoded by kb|g.3022.peg.798.
- Glyceraldehyde3-phosphate + Sedoheptulose7-phosphate <-> D-fructose-6-phosphate + D-Erythrose4-phosphate in the cytosol_0. Sedoheptulose-7-phosphate:D-glyceraldehyde-3-phosphate (EC 2.2.1.2), encoded by (kb|g.3022.peg.2148) or (kb|g.3022.peg.1908) or (kb|g.3022.peg.1537).
- 2-Keto-3-deoxy-6-phosphogluconate <-> Pyruvate + Glyceraldehyde3-phosphate in the cytosol_0. 2-dehydro-3-deoxy-D-gluconate-6-phosphate (EC 4.1.2.-, 4.1.2.14), encoded by (kb|g.3022.peg.3152) and unknown gene.